# Cardiolipin Biosynthesis CL(10:0/i-12:0/i-19:0/22:0) (SMP0180588)

Organism: Homo sapiens
Category: Metabolic

## Summary
Cardiolipin (CL) is an important component of the inner mitochondrial membrane where it constitutes about 20% of the total lipid composition. It is essential for the optimal function of numerous enzymes that are involved in mitochondrial energy metabolism (Wikipedia). Cardiolipin biosynthesis occurs mainly in the mitochondria, but there also exists an alternative synthesis route for CDP-diacylglycerol that takes place in the endoplasmic reticulum. This second route may supplement this pathway. All membrane-localized enzymes are coloured dark green in the image. First, dihydroxyacetone phosphate (or glycerone phosphate) from glycolysis is used by the cytosolic enzyme glycerol-3-phosphate dehydrogenase [NAD(+)] to synthesize sn-glycerol 3-phosphate. Second, the mitochondrial outer membrane enzyme glycerol-3-phosphate acyltransferase esterifies an acyl-group to the sn-1 position of sn-glycerol 3-phosphate to form 1-acyl-sn-glycerol 3-phosphate (lysophosphatidic acid or LPA). Third, the enzyme 1-acyl-sn-glycerol-3-phosphate acyltransferase converts LPA into phosphatidic acid (PA or 1,2-diacyl-sn-glycerol 3-phosphate) by esterifying an acyl-group to the sn-2 position of the glycerol backbone. PA is then transferred to the inner mitochondrial membrane to continue cardiolipin synthesis. Fourth, magnesium-dependent phosphatidate cytidylyltransferase catalyzes the conversion of PA into CDP-diacylglycerol. Fifth, CDP-diacylglycerol--glycerol-3-phosphate 3-phosphatidyltransferase synthesizes phosphatidylglycerophosphate (PGP). Sixth, phosphatidylglycerophosphatase and protein-tyrosine phosphatase dephosphorylates PGP to form phosphatidylglycerol (PG). Last, cardiolipin synthase catalyzes the synthesis of cardiolipin by transferring a phosphatidyl group from a second CDP-diacylglycerol to PG. It requires a divalent metal cation cofactor.

## References
PMID 16678169, PMID 21173190, PMID 22409430, PMID 18238778, PMID 16460752, PMID 24549054, PMID 7772607, PMID 14702039, PMID 17974005